A KEGG organism pathway
Organism: Polynucleobacter sp. TUM22923 (Prokaryotes > Bacteria > Betaproteobacteria > Polynucleobacter)
Genes are placed on KEGG's reference pathway by orthology. The organism may not use every step.
Only part of this genome's gene assignments is listed here.

Reaction sequence 1 (genes listed for only part of it)
(1) D-Glucose 1-phosphate => dTDP-glucose. dTTP + D-Glucose 1-phosphate <=> Diphosphate + dTDP-glucose (R02328, EC 2.7.7.24). Catalysed by glucose-1-phosphate thymidylyltransferase: rmlA_1 (TUM22923_02490), rmlA_2 (TUM22923_18240).
(2) dTDP-glucose => dTDP-4-oxo-6-deoxy-D-glucose. dTDP-glucose <=> dTDP-4-oxo-6-deoxy-D-glucose + H2O (R06513, EC 4.2.1.46). Catalysed by dTDP-glucose 4,6-dehydratase: rmlB_1 (TUM22923_02470), rmlB_2 (TUM22923_18250).
(3) dTDP-4-oxo-6-deoxy-D-glucose <=> dTDP-4-dehydro-beta-L-rhamnose (R06514, EC 5.1.3.13). Catalysed by dTDP-4-dehydrorhamnose 3,5-epimerase: rfbC-2 (TUM22923_02500), rmlC (TUM22923_18230).
(4) dTDP-4-dehydro-beta-L-rhamnose => dTDP-L-rhamnose. Reaction R02777.

This pathway is Polyketide sugar unit biosynthesis - Polynucleobacter sp. TUM22923.
KEGG pathway polt00523
Class: Metabolism > Metabolism of terpenoids and polyketides

Modules complete in this genome
  dTDP-L-Rha biosynthesis, Glc-1P => dTDP-L-Rha (M00793)
